One subsystem of AGORA2 Streptococcus agalactiae FSL S3 608, a genome-scale metabolic model of Streptococcus agalactiae FSL S3 608, version 2.01: 11 reactions and 10 genes.

reaction | equation | compartment | EC | gene rule | PMID
adenylsuccinate lyase | N6-(1,2-Dicarboxyethyl)-AMP <-> AMP + Fumarate | cytosol | 4.3.2.2 | SAG0017_RS0112110 | -
adenylosuccinate lyase | (S)-2-[5-Amino-1-(5-phospho-D-ribosyl)imidazole-4-carboxamido]succinate <-> 5-Amino-1-(5-Phospho-D-ribosyl)imidazole-4-carboxamide + Fumarate | cytosol | 4.3.2.2 | SAG0017_RS0112110 | -
Phosphoribosylaminoimidazolecarboxamide Formyltransferase | 10-Formyltetrahydrofolate + 5-Amino-1-(5-Phospho-D-ribosyl)imidazole-4-carboxamide <-> 5-Formamido-1-(5-phospho-D-ribosyl)imidazole-4-carboxamide + 5,6,7,8-Tetrahydrofolate | cytosol | 2.1.2.3 | 1154778.3.2318_12.peg | -
IMP Cyclohydrolase | H2O + IMP <-> 5-Formamido-1-(5-phospho-D-ribosyl)imidazole-4-carboxamide | cytosol | 2.1.2.3, 3.5.4.10 | 1154778.3.2318_12.peg | -
Glutamine Phosphoribosyldiphosphate Amidotransferase | L-glutamine + H2O + 5-Phospho-alpha-D-ribose 1-diphosphate -> L-glutamate + Diphosphate + 5-Phospho-beta-D-ribosylamine | cytosol | 2.4.2.14 | 1154778.3.2314.peg | -
phosphoribosylglycinamide synthetase | ATP + Glycine + 5-Phospho-beta-D-ribosylamine -> ADP + N1-(5-Phospho-D-ribosyl)glycinamide + H+ + phosphate | cytosol | 6.3.4.13 | 1154778.3.2332.peg | -
phosphoribosylglycinamide formyltransferase, irreversible | 10-Formyltetrahydrofolate + N1-(5-Phospho-D-ribosyl)glycinamide -> N2-Formyl-N1-(5-phospho-D-ribosyl)glycinamide + H+ + 5,6,7,8-Tetrahydrofolate | cytosol | 2.1.2.2 | 1154778.3.2316_3.peg | -
Phosphoribosylformylglycinamidine Synthase | ATP + N2-Formyl-N1-(5-phospho-D-ribosyl)glycinamide + L-glutamine + H2O -> ADP + 2-(Formamido)-N1-(5-phospho-D-ribosyl)acetamidine + L-glutamate + H+ + phosphate | cytosol | 6.3.5.3 | 1154778.3.2313_5_6.peg or 1154778.3.2313_5_6.peg | -
phosphoribosylaminoimidazole synthase | ATP + 2-(Formamido)-N1-(5-phospho-D-ribosyl)acetamidine -> ADP + 5-amino-1-(5-phospho-D-ribosyl)imidazole + 2 H+ + phosphate | cytosol | 6.3.3.1 | 1154778.3.2315_8.peg | -
Phosphoribosylaminoimidazole carboxylase | 5-amino-1-(5-phospho-D-ribosyl)imidazole + ATP + Bicarbonate -> 5-amino-1-(5-phospho-D-ribosyl)imidazole-4-carboxylate + ADP + H+ + phosphate | cytosol | 4.1.1.21 | 1154778.3.2333_22.peg or 1154778.3.2334_9.peg | -
phosphoribosylaminoimidazolesuccinocarboxamide synthase | 5-amino-1-(5-phospho-D-ribosyl)imidazole-4-carboxylate + L-aspartate + ATP -> (S)-2-[5-Amino-1-(5-phospho-D-ribosyl)imidazole-4-carboxamido]succinate + ADP + H+ + phosphate | cytosol | 6.3.2.6 | 1154778.3.2312_10.peg | -

Genes: SAG0017_RS0112110, 1154778.3.2318_12.peg, 1154778.3.2333_22.peg, 1154778.3.2334_9.peg, 1154778.3.2316_3.peg, 1154778.3.2314.peg, 1154778.3.2332.peg, 1154778.3.2315_8.peg, 1154778.3.2312_10.peg, 1154778.3.2313_5_6.peg

Subsystem: Purine synthesis